Fructose and mannose metabolism in Bacillus cereus 03BB108
Subsystem of Bacillus_cereus_03BB108_SEED_model (yw595/SEED), a genome-scale metabolic model of Bacillus cereus 03BB108. It holds 4 reactions and 3 genes.
The model file names no subsystems; reactions are grouped by the subsystem or pathway that their identifiers have in BiGG, VMH, KEGG or MetaCyc, so a group may be only a fragment of its pathway.

reaction | equation | compartment | EC | gene rule | PMID
rxn01870: D-Fructose 1-phosphate D-glyceraldehyde-3-phosphate-lyase | D-fructose-1-phosphate <=> Glycerone-phosphate + D-Glyceraldehyde | cytosol | 4.1.2.13 | peg.3144 | -
rxn01492: ATP:D-fructose-1-phosphate 6-phosphotransferase | ATP + D-fructose-1-phosphate <=> ADP + D-fructose-1,6-bisphosphate | cytosol | 2.7.1.56 | peg.2151 | -
rxn01329: D-Mannose 6-phosphate 1,6-phosphomutase | D-mannose-6-phosphate <=> D-Mannose1-phosphate | cytosol | 5.4.2.8 | peg.3919 | -
rxn00641: GTP:alpha-D-mannose-1-phosphate guanylyltransferase | GTP + D-Mannose1-phosphate <=> PPi + GDP-mannose | cytosol | 2.7.7.13 | peg.3919 | -

Genes: peg.3144, peg.2151, peg.3919